Cardiolipin Biosynthesis CL(10:0/15:1(9Z)/16:1(11Z)/27:1(11Z)) (SMP0004281, PW005079)

Organism: Saccharomyces cerevisiae
Category: Metabolic

Description
The biosynthesis of cardiolipin (CL) begins in the endoplasmic reticulum. Glycerone phosphate interacts with an NADPH resulting in the release of NADP and glycerol 3-phosphate. Glycerol 3-phosphate reacts with glycerol-3-phosphate O-acyltransferase resulting in the release of 1-acyl-sn-glycerol 3-phosphate (lysophosphatidic acid or LysoPA). The resulting compound reacts with an acyl-CoA via lysophosphatidate acyltransferase, resulting in the release of a phosphatidic acid (PA or 1,2-diacyl-sn-glycerol 3-phosphate). Phosphatidic acid is transported to the mitochondrial outer membrane. Once in, it gets transported into the mitochondrial inner membrane. The phosphatidic acid reacts with cytidine triphosphate through a phosphatidate cytidyltransferase resulting in the release of a CDP-diacylglycerol (CDP-DG). The resulting compound reacts with a glycerol 3-phosphate through a CDP-diacylglycerol-glycerol-3-phosphate 3-phosphatidyltransferase resulting in the release of cytidine monophosphate and phosphatidylglycerophosphate (PGP). PGP reacts with phosphatidylglycerophosphatase GEP4 resulting in the release of phosphatidylglycerol (PG). PG reacts with a CDP-DG through a cardiolipin synthase resulting in the release of CL and cytidine monophosphate. Cardiolipin remodelling begins with the removal of an acyl chain to form 1-monolysocardiolipin (1-MLCL) via the lipase Cld1p. This is followed by the enzyme Taz1p transferring an acyl chain from a phospholipid (e.g. phosphatidylcholine) to reform cardiolipin.

Reactions
1. Hydrogen Ion + Glycerone phosphate + NADPH => NADP + Glycerol 3-phosphate
2. (2E)-Hexadecenoyl-CoA + Glycerol 3-phosphate => Coenzyme A + 1-palmitoylglycerol 3-phosphate; enzyme: Glycerol-3-phosphate O-acyltransferase (GPT2, SCT1)
3. Palmityl-CoA + 1-palmitoylglycerol 3-phosphate => Coenzyme A + PA(10:0/15:1(9Z)); enzyme: oleoyl-CoA: lysophosphatidate acyltransferase (LOA1, ALE1, TGL4, SLC1, TGL5)
4. Transport: PA(10:0/15:1(9Z)) [Endoplasmic Reticulum] => PA(10:0/15:1(9Z)) [Mitochondrial Outer Membrane]; transporter: ERMES COMPLEX (MMM1, MDM12, MDM10, MDM34)
5. Transport: PA(10:0/15:1(9Z)) [Mitochondrial Outer Membrane] => PA(10:0/15:1(9Z)) [Inner Membrane]; transporter: Ups1/Mdm35p heterodimer (UPS1, MDM35)
6. Cytidine triphosphate + PA(10:0/15:1(9Z)) + Hydrogen Ion => Pyrophosphate + CDP-DG(10:0/15:1(9Z)); enzyme: Phosphatidate cytidylyltransferase (CDS1, TAM41); EC 2.7.7.41
7. Glycerol 3-phosphate + CDP-DG(10:0/15:1(9Z)) => Cytidine monophosphate + PGP(16:0/16:0) + Hydrogen Ion; enzyme: CDP-diacylglycerol--glycerol-3-phosphate 3-phosphatidyltransferase (PGS1); EC 2.7.8.5
8. Water + PGP(16:0/16:0) => PG(16:0/16:0) + Phosphate; enzyme: Phosphatidylglycerophosphatase GEP4, mitochondrial (GEP4); EC 3.1.3.27
9. CDP-DG(16:1(11Z)/27:1(11Z)) + PG(16:0/16:0) => Cytidine monophosphate + CL(10:0/15:1(9Z)/16:1(11Z)/27:1(11Z)) + Hydrogen Ion; enzyme: Cardiolipin synthase (CMP-forming) (CRD1); EC 2.7.8.41
10. CL(10:0/15:1(9Z)/16:1(11Z)/27:1(11Z)) => CL(10:0/15:1(9Z)/16:1(11Z)/27:1(11Z)) (the change is not specified)
11. CL(10:0/15:1(9Z)/16:1(11Z)/27:1(11Z)) => 1-MLCL(0:0/16:0/16:0/16:0); enzyme: lipase Cldp1 (CENPK1137D_3078)
12. 1-MLCL(0:0/16:0/16:0/16:0) => 2-MLCL(16:0/16:0/16:0/0:0)
13. 2-MLCL(16:0/16:0/16:0/0:0) => 2-MLCL(16:0/16:0/16:0/0:0) (the change is not specified)
14. 2-MLCL(16:0/16:0/16:0/0:0) => CL(10:0/15:1(9Z)/16:1(11Z)/27:1(11Z)); enzyme: transacylase Taz1p (CENPK1137D_1833)

Proteins
Glycerol-3-phosphate O-acyltransferase 2 (GPT2, P36148); Glycerol-3-phosphate O-acyltransferase 1 (SCT1, P32784); acyl-CoA:lyso-phospholipid acyltransferase (ALE1, Q08548); Probable 1-acyl-sn-glycerol-3-phosphate acyltransferase (SLC1, P33333); Lipase 4 (TGL4, P36165); Lysophosphatidic acid:oleoyl-CoA acyltransferase 1 (LOA1, Q06508); Lipase 5 (TGL5, Q12043); CDP-diacylglycerol--glycerol-3-phosphate 3-phosphatidyltransferase (PGS1, P25578); Phosphatidate cytidylyltransferase, mitochondrial (TAM41, P53230); Phosphatidylglycerophosphatase GEP4, mitochondrial (GEP4, P38812); Protein UPS1, mitochondrial (UPS1, Q05776); Mitochondrial distribution and morphology protein 34 (MDM34, P53083); Phosphatidate cytidylyltransferase (CDS1, P38221); Mitochondrial distribution and morphology protein 35 (MDM35, O60200); Maintenance of mitochondrial morphology protein 1 (MMM1, P41800); Mitochondrial distribution and morphology protein 10 (MDM10, P18409); Mitochondrial distribution and morphology protein 12 (MDM12, Q92328); Cardiolipin synthase (CMP-forming) (CRD1, Q07560); lipase Cldp1 (CENPK1137D_3078, N1P9W4); transacylase Taz1p (CENPK1137D_1833, N1NWI7)

Metabolites
(2E)-Hexadecenoyl-CoA; 1-MLCL(0:0/16:0/16:0/16:0); 1-palmitoylglycerol 3-phosphate; 2-MLCL(16:0/16:0/16:0/0:0); CDP-DG(10:0/15:1(9Z)); CDP-DG(16:1(11Z)/27:1(11Z)); CL(10:0/15:1(9Z)/16:1(11Z)/27:1(11Z)); Coenzyme A; Cytidine monophosphate; Cytidine triphosphate; Glycerol 3-phosphate; Glycerone phosphate; Hydrogen Ion; NADP; NADPH; PA(10:0/15:1(9Z)); PG(16:0/16:0); PGP(16:0/16:0); Palmityl-CoA; Phosphate; Pyrophosphate; Water